AGORA2 Streptococcus agalactiae FSL F2 338: Butanoate metabolism
Organism: Streptococcus agalactiae FSL F2 338
5 reactions and 10 genes.

reaction | equation | compartment | EC | gene rule | PMID
ACLDC: acetolactate decarboxylase | (S)-2-Acetolactate + H+ → (R)-Acetoin + CO2 | cytosol | 4.1.1.5 | SAG0045_RS0101135 or WP_000005484.1 | -
ACTNDH: acetoin dehydrogenase complex | (R)-Acetoin + CoA + NAD+ ⇌ Acetaldehyde + Acetyl-CoA + H+ + NADH | cytosol | 2.3.1.190 | SAG0045_RS0107085 and SAG0045_RS0107080 and SAG0045_RS0107075 and SAG0045_RS0107070 | -
BTDD_RR: R R butanediol dehydrogenase | R R 2 3 Butanediol + NAD+ ⇌ (R)-Acetoin + H+ + NADH | cytosol | 1.1.1.4 | SAG0045_RS0108980 | -
PHPB2i: acetoacetyl-CoA reductase reversible | Acetoacetyl-CoA + H+ + NADPH → (S)-3-hydroxybutanoyl-CoA(4-) + NADP+ | cytosol | - | (SAG0045_RS0100765 or WP_000153119.1) or (WP_000153119.1 or SAG0045_RS0100765) | -
SSALxr: succinate-semialdehyde dehydrogenase (NAD), reversible | H2O + NAD+ + Succinic semialdehyde ⇌ 2 H+ + NADH + Succinate | cytosol | 1.2.1.16, 1.2.1.24 | SAG0045_RS0102710 | -

Genes: SAG0045_RS0101135, WP_000005484.1, SAG0045_RS0107085, SAG0045_RS0107080, SAG0045_RS0107075, SAG0045_RS0107070, SAG0045_RS0108980, SAG0045_RS0100765, WP_000153119.1, SAG0045_RS0102710